AGORA2 Enterococcus faecium DO: Pyrimidine synthesis
Organism: Enterococcus faecium DO
23 reactions and 17 genes.

1. Carbamoyl-Phosphate Synthase (Glutamine-Hydrolysing), EC 6.3.5.5
   2 ATP + L-glutamine + Water + Bicarbonate -> 2 ADP + Carbamoyl phosphate + L-glutamate + 2 proton + hydrogenphosphate  (cytosol)
   Genes: EFAEDRAFT_RS10010 and EFAEDRAFT_RS10015

2. aspartate carbamoyltransferase, EC 2.1.3.2
   L-aspartate + Carbamoyl phosphate -> N-Carbamoyl-L-aspartate + proton + hydrogenphosphate  (cytosol)
   Genes: EFAEDRAFT_RS10000

3. Dihydroorotase, EC 3.5.2.3
   (S)-dihydroorotate + Water <-> N-Carbamoyl-L-aspartate + proton  (cytosol)
   Genes: EFAEDRAFT_RS10005

4. CTP Synthase (Glutamine), EC 6.3.4.2
   ATP + L-glutamine + Water + UTP -> ADP + CTP + L-glutamate + 2 proton + hydrogenphosphate  (cytosol)
   Genes: EFAEDRAFT_RS03530

5. dihydoorotic acid dehydrogenase (quinone8), EC 1.3.5.2
   (S)-dihydroorotate + Ubiquinone-8 -> Orotate + Ubiquinol-8  (cytosol)
   Genes: (EFAEDRAFT_RS10025 or EFAEDRAFT_RS11140) and EFAEDRAFT_RS10020

6. Orotidine-5-phosphate pyrophosphate phosphoribosyltransferase, EC 2.4.2.10
   Orotate + 5-Phospho-alpha-D-ribose 1-diphosphate -> Orotidine 5-phosphate + Diphosphate  (cytosol)
   Genes: EFAEDRAFT_RS10035

7. Orotidine-5-Phosphate Decarboxylase, EC 4.1.1.23
   proton + Orotidine 5-phosphate -> Carbon dioxide + UMP  (cytosol)
   Genes: EFAEDRAFT_RS10030

8. dihydroorotic acid (menaquinone-8), EC 1.3.5.2
   (S)-dihydroorotate + Menaquinone 8 -> Menaquinol 8 + Orotate  (cytosol)
   Genes: (EFAEDRAFT_RS11140 or EFAEDRAFT_RS10025) and EFAEDRAFT_RS10020

9. Uridine Kinase (ATP:Uridine), EC 2.7.1.213, 2.7.1.48
   ATP + Uridine -> ADP + proton + UMP  (cytosol)
   Genes: EFAEDRAFT_RS13495

10. cytidine kinase (dCTP:Cytidine), EC 2.7.1.48
   Cytidine + dCTP -> CMP + dCDP + proton  (cytosol)
   Genes: EFAEDRAFT_RS13495

11. cytidine kinase (dUTP:Cytidine), EC 2.7.1.48
   Cytidine + dUTP -> CMP + dUDP + proton  (cytosol)
   Genes: EFAEDRAFT_RS13495

12. cytidine kinase (dATP:Cytidine), EC 2.7.1.48
   Cytidine + dATP -> CMP + dADP + proton  (cytosol)
   Genes: EFAEDRAFT_RS13495

13. cytidine kinase (dGTP:Cytidine), EC 2.7.1.48
   Cytidine + dGTP -> CMP + dGDP + proton  (cytosol)
   Genes: EFAEDRAFT_RS13495

14. cytidine kinase (dTTP:Cytidine), EC 2.7.1.48
   Cytidine + dTTP -> CMP + dTDP + proton  (cytosol)
   Genes: EFAEDRAFT_RS13495

15. uridine kinase (GTP:Uridine), EC 2.7.1.48
   GTP + Uridine -> GDP + proton + UMP  (cytosol)
   Genes: EFAEDRAFT_RS13495

16. uridine kinase (ITP:Uridine), EC 2.7.1.48
   ITP(3-) + Uridine -> proton + IDP(3-) + UMP  (cytosol)
   Genes: EFAEDRAFT_RS13495

17. uridine kinase (UTP:Uridine), EC 2.7.1.48
   Uridine + UTP -> proton + UDP + UMP  (cytosol)
   Genes: EFAEDRAFT_RS13495

18. uridine kinase (dCTP:Uridine), EC 2.7.1.48
   dCTP + Uridine -> dCDP + proton + UMP  (cytosol)
   Genes: EFAEDRAFT_RS13495

19. uridine kinase (dUTP:Uridine), EC 2.7.1.48
   dUTP + Uridine -> dUDP + proton + UMP  (cytosol)
   Genes: EFAEDRAFT_RS13495

20. uridine kinase (dATP:Uridine), EC 2.7.1.48
   dATP + Uridine -> dADP + proton + UMP  (cytosol)
   Genes: EFAEDRAFT_RS13495

21. uridine kinase (dGTP:Uridine), EC 2.7.1.48
   dGTP + Uridine -> dGDP + proton + UMP  (cytosol)
   Genes: EFAEDRAFT_RS13495

22. uridine kinase (dTTP:Uridine), EC 2.7.1.48
   dTTP + Uridine -> dTDP + proton + UMP  (cytosol)
   Genes: EFAEDRAFT_RS13495

23. yUMP synthetase, EC 4.2.1.70
   alpha-D-Ribose 5-phosphate + uracil <-> Water + Pseudouridine 5-phosphate  (cytosol)
   Genes: ((EFAEDRAFT_RS09210 or EFAEDRAFT_RS01290) and EFAEDRAFT_RS08705) or ((EFAEDRAFT_RS13485 or EFAEDRAFT_RS00845) and unknown genes and EFAEDRAFT_RS11055 and unknown genes